expanded_3p (akey7/RBC-GEM-akey7): Reactions with no subsystem
Organism: an organism or community that the file does not name
11 reactions and 12 genes.

1. Oxyhemoglobin binding (Protonated Carbamino Hemoglobin) (HBO2B2)
   Oxyhemoglobin (Protonated Carbamino Deoxyhemoglobin) + O2 <=> CO2 + H+ + Oxyhemoglobin (O2)  (cytosol)
   Genes: HBA1;HBA2 [HBA] or HBB or HBD or HBE1 or HBG1 or HBG2 or HBM or HBQ1 or HBZ
   Note: Similar to R-HSA-1237320.1 and R-HSA-1247668.4, without proton for balacing protonation effects as needed

2. Oxyhemoglobin binding (HBO2B1)
   O2 + Deoxyhemoglobin <=> Oxyhemoglobin (O2)  (cytosol)
   Genes: HBA1;HBA2 [HBA] or HBB or HBD or HBE1 or HBG1 or HBG2 or HBM or HBQ1 or HBZ

3. Auto-oxidation of oxyhemoglobin (OXYHBAOX)
   Oxyhemoglobin (O2) => Superoxide + Methemoglobin  (cytosol)
   Genes: HBA1;HBA2 [HBA] or HBB or HBD or HBE1 or HBG1 or HBG2 or HBM or HBQ1 or HBZ

4. Nonenzymatic reduction of methemoglobin (Cytochrome b5) (METHBCYTBR)
   2 Ferrocytochrome b5 (Fe II) + Methemoglobin => 2 Ferricytochrome b5 (Fe III) + Deoxyhemoglobin  (cytosol)
   Genes: (CYB5A and HBA1;HBA2 [HBA]) or (CYB5A and HBB) or (CYB5A and HBD) or (CYB5A and HBE1) or (CYB5A and HBG1) or (CYB5A and HBG2) or (CYB5A and HBM) or (CYB5A and HBZ) or (CYB5A and HBQ1) or (CYB5B and HBA1;HBA2 [HBA]) or (CYB5B and HBB) or (CYB5B and HBD) or (CYB5B and HBE1) or (CYB5B and HBG1) or (CYB5B and HBG2) or (CYB5B and HBM) or (CYB5B and HBZ) or (CYB5B and HBQ1)
   Note: Similar to R-HSA-1237320.1 and R-HSA-1247668.4, CO2 and proton for balacing protonation effects as needed

5. Deoxyhemoglobin binding to 2,3-diphosphoglycerate (HB23DPGB)
   4 Deoxyhemoglobin + 2,3-bisphospho-D-glycerate <=> Deoxyhemoglobin (tetramer, 2,3-bisphospho-D-glycerate)  (cytosol)
   Genes: HBA1;HBA2 [HBA] or HBB or HBD or HBE1 or HBG1 or HBG2 or HBM or HBQ1 or HBZ

6. Oxidation of Iron (II) via O2 (FE2O2OX)
   Iron (II) + O2 <=> Iron (III) + Superoxide  (cytosol)

7. Iron(III):NADP+ oxidoreductase (FE3RD)
   2 Iron (III) + NADPH => 2 Iron (II) + H+ + NADP+  (cytosol)
   Genes: STEAP3

8. Oxidation of iron (II) via hydrogen peroxide (FE2H2O2X)
   Iron (II) + H2O2 => Hydroxide + Hydroxyl radical + Iron (III)  (cytosol)

9. Load due to sodium potassium pump (LOAD_ATP)
   ATP + H2O => ADP + Orthophosphate + H+  (cytosol)

10. Load due to methemoglobin reduction via CytB5 (LOAD_NADH)
   NADH => H+ + NAD+  (cytosol)

11. Load due to glutathione reduction from GSSG to GSH (LOAD_NADPH)
   NADPH => H+ + NADP+  (cytosol)